Thiamine metabolism - Synechococcus sp. CBW1002
KEGG pathway synz00730
Organism: Synechococcus sp. CBW1002 (Prokaryotes > Bacteria > Cyanobacteriota > Synechococcus)
Projected from a reference pathway through KEGG orthologs, so not all of it need apply to this organism.
Only part of this genome's gene assignments is listed here.
Class: Metabolism > Metabolism of cofactors and vitamins

## Reactions
Aminoimidazole ribotide => 4-Amino-2-methyl-5-(phosphooxymethyl)pyrimidine. Aminoimidazole ribotide + S-Adenosyl-L-methionine <=> 4-Amino-2-methyl-5-(phosphooxymethyl)pyrimidine + 5'-Deoxyadenosine + L-Methionine + Formate + CO (R03472, EC 4.1.99.17). Catalysed by phosphomethylpyrimidine synthase: thiC (H8F24_06190).
Thiamin monophosphate => Thiamin diphosphate. ATP + Thiamin monophosphate <=> ADP + Thiamin diphosphate (R00617, EC 2.7.4.16). Catalysed by thiamine-monophosphate kinase: thiL (H8F24_05245).
Thiamin monophosphate => Thiamine. Thiamin monophosphate + H2O <=> Thiamine + Orthophosphate (R02135, EC 3.1.3.100). Catalysed by ribosome biogenesis GTPase / thiamine phosphate phosphatase: rsgA (H8F24_05270).
Thiamin diphosphate => Thiamin monophosphate. Thiamin diphosphate + H2O <=> Thiamin monophosphate + Orthophosphate (R00615, EC 3.6.1.-). Catalysed by ribosome biogenesis GTPase / thiamine phosphate phosphatase: rsgA.
